One subsystem of iAF987 (lolmomarchal/BMI_206_project), a genome-scale metabolic model of an organism or community that the file does not name: 68 reactions and 80 genes.
The model file names no subsystems; reactions are grouped by the subsystem or pathway that their identifiers have in BiGG, VMH, KEGG or MetaCyc, so a group may be only a fragment of its pathway.

- 3-Methylbutanoic acid [extra-organism] <-> 3-Methylbutanoic acid [periplasm]. 3-methylbutanoic acid transport via diffusion (extracellular to periplasm), encoded by Gmet_1832 or Gmet_2727.
- 3-Methylbutanoic acid [periplasm] + hydron [periplasm] -> 3-Methylbutanoic acid [cytosol] + hydron [cytosol]. H+/Isovalerate symport (periplasm), encoded by Gmet_3031 or Gmet_0739 or Gmet_3288.
- Benzoyl-CoA [cytosol] + Ferredoxin (reduced form 4:2) [cytosol] + 6 hydron [periplasm] <-> cyclohexa-1,5-diene-1-carbonyl-CoA [cytosol] + Ferredoxin (oxidized form 4:2) [cytosol] + 4 hydron [cytosol]. benzoylCoA reductase (Ech associated, periplasm) 6 protons, encoded by (Gmet_2080 and Gmet_2081 and Gmet_2083 and Gmet_2084 and Gmet_2085 and Gmet_2086 and Gmet_2087 and Gmet_2596 and Gmet_2597 and Gmet_2598 and Gmet_2599 and Gmet_2600 and Gmet_2601) or (Gmet_2080 and Gmet_2081 and Gmet_2083 and Gmet_2084 and Gmet_2085 and Gmet_2086 and Gmet_2087 and Gmet_0369 and Gmet_0371 and Gmet_0372 and Gmet_0373 and Gmet_0374 and Gmet_0375) or (Gmet_1802 and Gmet_1803 and Gmet_2080 and Gmet_2081 and Gmet_2083 and Gmet_2084 and Gmet_2085 and Gmet_2596 and Gmet_2597 and Gmet_2598 and Gmet_2599 and Gmet_2600 and Gmet_2601) or (Gmet_1802 and Gmet_1803 and Gmet_2080 and Gmet_2081 and Gmet_2083 and Gmet_2084 and Gmet_2085 and Gmet_0369 and Gmet_0371 and Gmet_0372 and Gmet_0373 and Gmet_0374 and Gmet_0375).
- Ferredoxin (oxidized form 4:2) [cytosol] + 2 hydron [periplasm] + 2 Perimplasmic cytochromes c type reduced 1 [periplasm] <-> Ferredoxin (reduced form 4:2) [cytosol] + 2 hydron [cytosol] + 2 Periplasmic cytochromes c type oxidized 1 [periplasm]. Ferredoxin cytochrome c reductase ( 2 protons), encoded by Gmet_1241 or Gmet_1033 or Gmet_0148 or Gmet_3492 or Gmet_3170.
- Outer Membrane Cytochrome c type reduced 1(low potential) [extra-organism] + Periplasmic cytochromes c type oxidized 1 [periplasm] -> Outer Membrane Cytochrome c type oxidized (low potential) [extra-organism] + Perimplasmic cytochromes c type reduced 1 [periplasm]. Outer Membrane Cytochrome Periplasmic Cytochrome redox (electrons in), no gene assigned.
- 2 Ferrocytochrome C [cytosol] + 4 hydron [cytosol] + 0.5 dioxygen [cytosol] -> 2 Ferricytochrome c [cytosol] + H2O [cytosol] + 2 hydron [periplasm]. cytochrome-c oxidase (2 protons translocated) periplasm, encoded by Gmet_0249 and Gmet_0250 and Gmet_0251 and Gmet_0252.
- 2 Ferricytochrome c [cytosol] + hydron [cytosol] + menaquinol-8 [cytosol] -> 2 Ferrocytochrome C [cytosol] + 3 hydron [periplasm] + menaquinone-8 [cytosol]. Menaquinone cytochrome oxidoreductase (periplasmic) 3 proton translocated / 2e-, encoded by (Gmet_1809 and Gmet_1810 and Gmet_1811) or (Gmet_1922 and Gmet_1923 and Gmet_1924) or (Gmet_0536 and Gmet_0537 and Gmet_0538 and Gmet_0539 and Gmet_0541 and Gmet_3585).
- 2 Ferrocytochrome C [cytosol] + 4 hydron [cytosol] + nitrate [cytosol] -> 2 Ferricytochrome c [cytosol] + H2O [cytosol] + 2 hydron [periplasm] + nitrite [cytosol]. Nitrate reductase (Cytochrome c) periplasmic, encoded by (Gmet_0328 and Gmet_0329 and Gmet_0330 and Gmet_0332 and Gmet_0331) or (Gmet_1019 and Gmet_1020 and Gmet_1021 and Gmet_1022 and Gmet_0331).
- Ferrocytochrome C [cytosol] + hydron [periplasm] + Periplasmic cytochromes c type oxidized [periplasm] <-> Ferricytochrome c [cytosol] + hydron [cytosol] + Periplasmic cytochromes c type - reduced [periplasm]. Periplasmic Cytochromes Intracellular cytochrome electron transfer (proton coupled, 1 H+ in), encoded by Gmet_3091 and Gmet_2902.
- Outer Membrane Cytochrome c type oxidized (high potential) [extra-organism] + Periplasmic cytochromes c type - reduced [periplasm] -> Outer Membrane Cytochrome c reduced (high potential) [extra-organism] + Periplasmic cytochromes c type oxidized [periplasm]. Outer Membrane Cytochrome Periplasmic Cytochrome redox (electrons Out), encoded by Gmet_0930 and Gmet_2902.
- Outer Membrane Cytochrome c type reduced 1(low potential) [extra-organism] + Periplasmic cytochromes c type oxidized [periplasm] -> Outer Membrane Cytochrome c type oxidized (low potential) [extra-organism] + Periplasmic cytochromes c type - reduced [periplasm]. Outer Membrane Cytochrome Periplasmic Cytochrome redox (electrons in), no gene assigned.
- 2 hydron [cytosol] + menaquinol-8 [cytosol] + nitrate [cytosol] -> H2O [cytosol] + 2 hydron [periplasm] + menaquinone-8 [cytosol] + nitrite [cytosol]. Nitrate reductase (Menaquinol-8) (periplasm), encoded by (Gmet_0328 and Gmet_0329 and Gmet_0330 and Gmet_0332 and Gmet_0331) or (Gmet_1019 and Gmet_1020 and Gmet_1021 and Gmet_1022 and Gmet_0331).
- acetate [periplasm] + hydron [periplasm] -> acetate [cytosol] + hydron [cytosol]. acetate reversible transport via proton symport (periplasm), encoded by Gmet_3031 or Gmet_0739 or Gmet_3288.
- N-Acetyl-D-glucosamine(anhydrous)N-Acetylmuramyl-tripeptide [periplasm] + hydron [periplasm] -> N-Acetyl-D-glucosamine(anhydrous)N-Acetylmuramyl-tripeptide [cytosol] + hydron [cytosol]. GlcNAc-anhMurNAc tripeptide transport in via proton symport (periplasm), no gene assigned.
- N-Acetyl-D-glucosamine(anhydrous)N-Acetylmuramyl-tetrapeptide [periplasm] + hydron [periplasm] -> N-Acetyl-D-glucosamine(anhydrous)N-Acetylmuramyl-tetrapeptide [cytosol] + hydron [cytosol]. GlcNAc-anhMurNAc tetrapeptide transport in via proton symport (periplasm), no gene assigned.
- N-Acetyl-D-glucosamine(anhydrous)N-Acetylmuramic acid [periplasm] + hydron [periplasm] -> N-Acetyl-D-glucosamine(anhydrous)N-Acetylmuramic acid [cytosol] + hydron [cytosol]. GlcNAc-anhMurNAc transport in via proton symport (periplasm), no gene assigned.
- ATP(4-) [cytosol] + coenzyme A(4-) [cytosol] + hydron [periplasm] + Isobutyrate [periplasm] -> adenosine 5'-monophosphate(2-) [cytosol] + hydron [cytosol] + isobutyryl-CoA(4-) [cytosol] + diphosphate(3-) [cytosol]. fatty-acid--CoA ligase (isobutanoate transport via vectoral Co-A coupling), encoded by Gmet_2020.
- 3-Methylbutanoic acid [periplasm] + ATP(4-) [cytosol] + coenzyme A(4-) [cytosol] + hydron [periplasm] -> adenosine 5'-monophosphate(2-) [cytosol] + hydron [cytosol] + isovaleryl-CoA(4-) [cytosol] + diphosphate(3-) [cytosol]. fatty-acid--CoA ligase (isovalerate transport via vectoral Co-A coupling), encoded by Gmet_2020.
- ATP(4-) [cytosol] + coenzyme A(4-) [cytosol] + hydron [periplasm] + valerate [periplasm] -> adenosine 5'-monophosphate(2-) [cytosol] + hydron [cytosol] + diphosphate(3-) [cytosol] + Pentanoyl-CoA [cytosol]. fatty-acid--CoA ligase (pentanoate / valerate transport via vectoral Co-A coupling), encoded by Gmet_2020.
- 2 hydron [periplasm] + 3 menaquinol-8 [cytosol] + nitrite [periplasm] -> 2 H2O [periplasm] + 3 menaquinone-8 [cytosol] + ammonium [periplasm]. nitrite Reductase (Menaquinole-8, periplasm), encoded by (Gmet_0294 and Gmet_0295) or (Gmet_0296 and Gmet_0295).
- 2 hydron [periplasm] + 3 menaquinol-8 [cytosol] + sulfite [periplasm] -> 3 H2O [periplasm] + hydrogen sulfide [periplasm] + 3 menaquinone-8 [cytosol]. Sulfite reductase (menaquinol) periplasmic, encoded by (Gmet_0294 and Gmet_0295) or (Gmet_0296 and Gmet_0295).
- 3-Methylbutanoic acid [periplasm] + sodium(1+) [periplasm] -> 3-Methylbutanoic acid [cytosol] + sodium(1+) [cytosol]. Na+/Isovalerate symport (periplasm), encoded by Gmet_3031 or Gmet_0739 or Gmet_3288.
- L-alanine-D-glutamate-meso-2,6-diaminoheptanedioate [periplasm] + ATP(4-) [cytosol] + H2O [cytosol] -> L-alanine-D-glutamate-meso-2,6-diaminoheptanedioate [cytosol] + ADP(3-) [cytosol] + hydron [cytosol] + phosphate [cytosol]. tripeptide (LalaDgluMdap) transport via ABC system (periplasm), no gene assigned.
- L-alanine-D-glutamate-meso-2,6-diaminoheptanedioate-D-alanine [periplasm] + ATP(4-) [cytosol] + H2O [cytosol] -> L-alanine-D-glutamate-meso-2,6-diaminoheptanedioate-D-alanine [cytosol] + ADP(3-) [cytosol] + hydron [cytosol] + phosphate [cytosol]. tetrapeptide (LalaDgluMdapDala) transport via ABC system (periplasm), no gene assigned.
- 2 Ferricytochrome b [cytosol] + menaquinol-8 [cytosol] -> 2 Ferrocytochrome [cytosol] + 2 hydron [periplasm] + menaquinone-8 [cytosol]. Cytochrome b Menaquinone oxidoreductase, encoded by Gmet_2929.
- ATP(4-) [cytosol] + H2O [cytosol] + Heptosyl-glucosyl-heptosyl-heptosyl-kdo2-lipidA [cytosol] -> ADP(3-) [cytosol] + hydron [cytosol] + Heptosyl-glucosyl-heptosyl-heptosyl-kdo2-lipidA [periplasm] + phosphate [cytosol]. Geobacter metallireucens modelified lipid A transport via ABC system (periplasm), encoded by Gmet_2349.
- ATP(4-) [cytosol] + 4-Amino-4-deoxy-L-arabinose modified core oligosaccharide lipid A (G. metallireducens, variant 1) [periplasm] + H2O [cytosol] -> ADP(3-) [cytosol] + 4-Amino-4-deoxy-L-arabinose modified core oligosaccharide lipid A (G. metallireducens, variant 1) [extra-organism] + hydron [cytosol] + phosphate [cytosol]. G. metallireducens core lipid A transport via ABC system (periplasm to extracellular), encoded by Gmet_1281 and Gmet_1282 and Gmet_1280 and Gmet_2474 and Gmet_2299 and Gmet_1249 and Gmet_1248.
- ATP(4-) [cytosol] + H2O [cytosol] + Heptosyl-glucosyl-heptosyl-heptosyl-kdo2-lipidA (glucosediamine) [cytosol] -> ADP(3-) [cytosol] + hydron [cytosol] + Heptosyl-glucosyl-heptosyl-heptosyl-kdo2-lipidA (glucosediamine) [periplasm] + phosphate [cytosol]. Geobacter metallireucens modelified lipid A transport via ABC system (periplasm), encoded by Gmet_2349.
- ATP(4-) [cytosol] + 4-Amino-4-deoxy-L-arabinose modified core oligosaccharide lipid A (G. metallireducens, variant 2) [periplasm] + H2O [cytosol] -> ADP(3-) [cytosol] + 4-Amino-4-deoxy-L-arabinose modified core oligosaccharide lipid A (G. metallireducens, variant 2) [extra-organism] + hydron [cytosol] + phosphate [cytosol]. G. metallireducens core lipid A transport via ABC system (periplasm to extracellular), encoded by Gmet_1281 and Gmet_1282 and Gmet_1280 and Gmet_2474 and Gmet_2299 and Gmet_1249 and Gmet_1248.
- Isobutyrate [extra-organism] <-> Isobutyrate [periplasm]. Isobutyrate transport via diffusion (extracellular to periplasm), encoded by Gmet_1832 or Gmet_2727.
- 2 undecaprenyldiphospho-N-acetyl-(N-acetylglucosaminyl)muramoyl-L-alanyl-D-gamma-glutamyl-meso-2,6-diaminopimeloyl-D-alanyl-D-alanine(4-) [cytosol] -> 2 hydron [cytosol] + Two linked disacharide pentapeptide murein units (uncrosslinked, middle of chain) [periplasm] + 2 ditrans,polycis-undecaprenyl diphosphate(3-) [cytosol]. murein polymerizing transglycosylase, encoded by Gmet_0354 or Gmet_1671 or Gmet_0406.
- Two linked disacharide pentapeptide murein units (uncrosslinked, middle of chain) [periplasm] + undecaprenyldiphospho-N-acetyl-(N-acetylglucosaminyl)muramoyl-L-alanyl-D-gamma-glutamyl-meso-2,6-diaminopimeloyl-D-alanyl-D-alanine(4-) [cytosol] -> hydron [cytosol] + Three linked disacharide pentapeptide murein units (uncrosslinked, middle of chain) [periplasm] + ditrans,polycis-undecaprenyl diphosphate(3-) [cytosol]. murein polymerizing transglycosylase 2 (three linked units), encoded by Gmet_3403.
- Nitrogen [extra-organism] <-> Nitrogen [periplasm]. Nitrogen exchange, diffusion (extra-organism to periplasm), encoded by Gmet_1832 or Gmet_2727.
- Nitrogen [periplasm] <-> Nitrogen [cytosol]. Nitrogen exchange, diffusion (periplasm), no gene assigned.
- ATP(4-) [cytosol] + H2O [cytosol] + 1,2-didodecanoyl-sn-glycerol 3-phosphate [cytosol] -> ADP(3-) [cytosol] + hydron [cytosol] + 1,2-didodecanoyl-sn-glycerol 3-phosphate [periplasm] + phosphate [cytosol]. phosphatidate transport via ABC system (n-C12:0, periplasm), encoded by Gmet_2349.
- ATP(4-) [cytosol] + H2O [cytosol] + 1,2-ditetradec-7-enoyl-sn-glycerol 3-phosphate [cytosol] -> ADP(3-) [cytosol] + hydron [cytosol] + 1,2-ditetradec-7-enoyl-sn-glycerol 3-phosphate [periplasm] + phosphate [cytosol]. phosphatidate transport via ABC system (n-C14:1, periplasm), encoded by Gmet_2349.
- ATP(4-) [cytosol] + H2O [cytosol] + 1,2-dihexadec-9-enoyl-sn-glycerol 3-phosphate [cytosol] -> ADP(3-) [cytosol] + hydron [cytosol] + 1,2-dihexadec-9-enoyl-sn-glycerol 3-phosphate [periplasm] + phosphate [cytosol]. phosphatidate transport via ABC system (n-C16:1, periplasm), encoded by Gmet_2349.
- ATP(4-) [cytosol] + H2O [cytosol] + 1,2-dioctadecanoyl-sn-glycerol 3-phosphate [cytosol] -> ADP(3-) [cytosol] + hydron [cytosol] + 1,2-dioctadecanoyl-sn-glycerol 3-phosphate [periplasm] + phosphate [cytosol]. phosphatidate transport via ABC system (n-C18:0, periplasm), encoded by Gmet_2349.
- ATP(4-) [cytosol] + H2O [cytosol] + 1,2-dioctadec-11-enoyl-sn-glycerol 3-phosphate [cytosol] -> ADP(3-) [cytosol] + hydron [cytosol] + 1,2-dioctadec-11-enoyl-sn-glycerol 3-phosphate [periplasm] + phosphate [cytosol]. phosphatidate transport via ABC system (n-C18:1, periplasm), encoded by Gmet_2349.
- ATP(4-) [cytosol] + H2O [cytosol] + Phosphatidylethanolamine (didodecanoyl, n-C12:0) [cytosol] -> ADP(3-) [cytosol] + hydron [cytosol] + Phosphatidylethanolamine (didodecanoyl, n-C12:0) [periplasm] + phosphate [cytosol]. phosphatidylethanolamine transport via ABC system (n-C12:0, periplasm), encoded by Gmet_2349.
- ATP(4-) [cytosol] + H2O [cytosol] + Phosphatidylethanolamine (ditetradecanoyl, n-C14:0) [cytosol] -> ADP(3-) [cytosol] + hydron [cytosol] + Phosphatidylethanolamine (ditetradecanoyl, n-C14:0) [periplasm] + phosphate [cytosol]. phosphatidylethanolamine transport via ABC system (n-C14:0, periplasm), encoded by Gmet_2349.
- ATP(4-) [cytosol] + H2O [cytosol] + Phosphatidylethanolamine (ditetradec-7-enoyl, n-C14:1) [cytosol] -> ADP(3-) [cytosol] + hydron [cytosol] + Phosphatidylethanolamine (ditetradec-7-enoyl, n-C14:1) [periplasm] + phosphate [cytosol]. phosphatidylethanolamine transport via ABC system (n-C14:1, periplasm), encoded by Gmet_2349.
- ATP(4-) [cytosol] + H2O [cytosol] + Phosphatidylethanolamine (dihexadec-9enoyl, n-C16:1) [cytosol] -> ADP(3-) [cytosol] + hydron [cytosol] + Phosphatidylethanolamine (dihexadec-9enoyl, n-C16:1) [periplasm] + phosphate [cytosol]. phosphatidylethanolamine transport via ABC system (n-C16:1, periplasm), encoded by Gmet_2349.
- ATP(4-) [cytosol] + H2O [cytosol] + Phosphatidylethanolamine (dioctadec-11-enoyl, n-C18:1) [cytosol] -> ADP(3-) [cytosol] + hydron [cytosol] + Phosphatidylethanolamine (dioctadec-11-enoyl, n-C18:1) [periplasm] + phosphate [cytosol]. phosphatidylethanolamine transport via ABC system (n-C18:1, periplasm), encoded by Gmet_2349.
- ATP(4-) [cytosol] + H2O [cytosol] + Phosphatidylglycerol (didodecanoyl, n-C12:0) [cytosol] -> ADP(3-) [cytosol] + hydron [cytosol] + Phosphatidylglycerol (didodecanoyl, n-C12:0) [periplasm] + phosphate [cytosol]. phosphatidylglycerol transport via ABC system (n-C12:0, periplasm), encoded by Gmet_2349.
- ATP(4-) [cytosol] + H2O [cytosol] + Phosphatidylglycerol (ditetradecanoyl, n-C14:0) [cytosol] -> ADP(3-) [cytosol] + hydron [cytosol] + Phosphatidylglycerol (ditetradecanoyl, n-C14:0) [periplasm] + phosphate [cytosol]. phosphatidylglycerol transport via ABC system (n-C14:0, periplasm), encoded by Gmet_2349.
- ATP(4-) [cytosol] + H2O [cytosol] + Phosphatidylglycerol (ditetradec-7-enoyl, n-C14:1) [cytosol] -> ADP(3-) [cytosol] + hydron [cytosol] + Phosphatidylglycerol (ditetradec-7-enoyl, n-C14:1) [periplasm] + phosphate [cytosol]. phosphatidylglycerol transport via ABC system (n-C14:1, periplasm), encoded by Gmet_2349.
- ATP(4-) [cytosol] + H2O [cytosol] + Phosphatidylglycerol (dihexadecanoyl, n-C16:0) [cytosol] -> ADP(3-) [cytosol] + hydron [cytosol] + Phosphatidylglycerol (dihexadecanoyl, n-C16:0) [periplasm] + phosphate [cytosol]. phosphatidylglycerol transport via ABC system (n-C16:0, periplasm), encoded by Gmet_2349.
- ATP(4-) [cytosol] + H2O [cytosol] + Phosphatidylglycerol (dihexadec-9-enoyl, n-C16:1) [cytosol] -> ADP(3-) [cytosol] + hydron [cytosol] + Phosphatidylglycerol (dihexadec-9-enoyl, n-C16:1) [periplasm] + phosphate [cytosol]. phosphatidylglycerol transport via ABC system (n-C16:1, periplasm), encoded by Gmet_2349.
- ATP(4-) [cytosol] + H2O [cytosol] + Phosphatidylglycerol (dioctadecanoyl, n-C18:0) [cytosol] -> ADP(3-) [cytosol] + hydron [cytosol] + Phosphatidylglycerol (dioctadecanoyl, n-C18:0) [periplasm] + phosphate [cytosol]. phosphatidylglycerol transport via ABC system (n-C18:0, periplasm), encoded by Gmet_2349.
- ATP(4-) [cytosol] + H2O [cytosol] + Phosphatidylglycerol (dioctadec-11-enoyl, n-C18:1) [cytosol] -> ADP(3-) [cytosol] + hydron [cytosol] + Phosphatidylglycerol (dioctadec-11-enoyl, n-C18:1) [periplasm] + phosphate [cytosol]. phosphatidylglycerol transport via ABC system (n-C18:1, periplasm), encoded by Gmet_2349.
- ATP(4-) [cytosol] + H2O [cytosol] + Phosphatidylglycerophosphate (didodecanoyl, n-C12:0) [cytosol] -> ADP(3-) [cytosol] + hydron [cytosol] + Phosphatidylglycerophosphate (didodecanoyl, n-C12:0) [periplasm] + phosphate [cytosol]. phosphatidylglycerophosphate transport via ABC system (n-C12:0, periplasm), encoded by Gmet_2349.
- ATP(4-) [cytosol] + H2O [cytosol] + Phosphatidylglycerophosphate (ditetradecanoyl, n-C14:0) [cytosol] -> ADP(3-) [cytosol] + hydron [cytosol] + Phosphatidylglycerophosphate (ditetradecanoyl, n-C14:0) [periplasm] + phosphate [cytosol]. phosphatidylglycerophosphate transport via ABC system (n-C14:0, periplasm), encoded by Gmet_2349.
- ATP(4-) [cytosol] + H2O [cytosol] + Phosphatidylglycerophosphate (ditetradec-7-enoyl, n-C14:1) [cytosol] -> ADP(3-) [cytosol] + hydron [cytosol] + Phosphatidylglycerophosphate (ditetradec-7-enoyl, n-C14:1) [periplasm] + phosphate [cytosol]. phosphatidylglycerophosphate transport via ABC system (n-C14:1, periplasm), encoded by Gmet_2349.
- ATP(4-) [cytosol] + H2O [cytosol] + Phosphatidylglycerophosphate (dihexadecanoyl, n-C16:0) [cytosol] -> ADP(3-) [cytosol] + hydron [cytosol] + Phosphatidylglycerophosphate (dihexadecanoyl, n-C16:0) [periplasm] + phosphate [cytosol]. phosphatidylglycerophosphate transport via ABC system (n-C16:0, periplasm), encoded by Gmet_2349.
- ATP(4-) [cytosol] + H2O [cytosol] + Phosphatidylglycerophosphate (dihexadec-9-enoyl, n-C16:1) [cytosol] -> ADP(3-) [cytosol] + hydron [cytosol] + Phosphatidylglycerophosphate (dihexadec-9-enoyl, n-C16:1) [periplasm] + phosphate [cytosol]. phosphatidylglycerophosphate transport via ABC system (n-C16:1, periplasm), encoded by Gmet_2349.
- ATP(4-) [cytosol] + H2O [cytosol] + Phosphatidylglycerophosphate (dioctadecanoyl, n-C18:0) [cytosol] -> ADP(3-) [cytosol] + hydron [cytosol] + Phosphatidylglycerophosphate (dioctadecanoyl, n-C18:0) [periplasm] + phosphate [cytosol]. phosphatidylglycerophosphate transport via ABC system (n-C18:0, periplasm), encoded by Gmet_2349.
- ATP(4-) [cytosol] + H2O [cytosol] + Phosphatidylglycerophosphate (dioctadec-11-enoyl, n-C18:1) [cytosol] -> ADP(3-) [cytosol] + hydron [cytosol] + Phosphatidylglycerophosphate (dioctadec-11-enoyl, n-C18:1) [periplasm] + phosphate [cytosol]. phosphatidylglycerophosphate transport via ABC system (n-C18:1, periplasm), encoded by Gmet_2349.
- ATP(4-) [cytosol] + H2O [cytosol] + Phosphatidylserine (didodecanoyl, n-C12:0) [cytosol] -> ADP(3-) [cytosol] + hydron [cytosol] + phosphate [cytosol] + Phosphatidylserine (didodecanoyl, n-C12:0) [periplasm]. phosphatidylserine transport via ABC system (n-C12:0, periplasm), encoded by Gmet_2349.
- ATP(4-) [cytosol] + H2O [cytosol] + Phosphatidylserine (ditetradecanoyl, n-C14:0) [cytosol] -> ADP(3-) [cytosol] + hydron [cytosol] + phosphate [cytosol] + Phosphatidylserine (ditetradecanoyl, n-C14:0) [periplasm]. phosphatidylserine transport via ABC system (n-C14:0, periplasm), encoded by Gmet_2349.
- ATP(4-) [cytosol] + H2O [cytosol] + Phosphatidylserine (ditetradec-7-enoyl, n-C14:1) [cytosol] -> ADP(3-) [cytosol] + hydron [cytosol] + phosphate [cytosol] + Phosphatidylserine (ditetradec-7-enoyl, n-C14:1) [periplasm]. phosphatidylserine transport via ABC system (n-C14:1, periplasm), encoded by Gmet_2349.
- ATP(4-) [cytosol] + H2O [cytosol] + Phosphatidylserine (dihexadecanoyl, n-C16:0) [cytosol] -> ADP(3-) [cytosol] + hydron [cytosol] + phosphate [cytosol] + Phosphatidylserine (dihexadecanoyl, n-C16:0) [periplasm]. phosphatidylserine transport via ABC system (n-C16:0, periplasm), encoded by Gmet_2349.
- ATP(4-) [cytosol] + H2O [cytosol] + Phosphatidylserine (dihexadec-9-enoyl, n-C16:1) [cytosol] -> ADP(3-) [cytosol] + hydron [cytosol] + phosphate [cytosol] + Phosphatidylserine (dihexadec-9-enoyl, n-C16:1) [periplasm]. phosphatidylserine transport via ABC system (n-C16:1, periplasm), encoded by Gmet_2349.
- ATP(4-) [cytosol] + H2O [cytosol] + Phosphatidylserine (dioctadecanoyl, n-C18:0) [cytosol] -> ADP(3-) [cytosol] + hydron [cytosol] + phosphate [cytosol] + Phosphatidylserine (dioctadecanoyl, n-C18:0) [periplasm]. phosphatidylserine transport via ABC system (n-C18:0, periplasm), encoded by Gmet_2349.
- ATP(4-) [cytosol] + H2O [cytosol] + Phosphatidylserine (dioctadec-11-enoyl, n-C18:1) [cytosol] -> ADP(3-) [cytosol] + hydron [cytosol] + phosphate [cytosol] + Phosphatidylserine (dioctadec-11-enoyl, n-C18:1) [periplasm]. phosphatidylserine transport via ABC system (n-C18:1, periplasm), encoded by Gmet_2349.
- Thiosulfate [extra-organism] <-> Thiosulfate [periplasm]. thiosulfate transport via diffusion (extracellular to periplasm), encoded by Gmet_1832 or Gmet_2727.
- ATP(4-) [cytosol] + H2O [cytosol] + Thiosulfate [periplasm] -> ADP(3-) [cytosol] + hydron [cytosol] + phosphate [cytosol] + Thiosulfate [cytosol]. thiosulfate transport via ABC system (periplasm), encoded by Gmet_1903 and Gmet_1906 and Gmet_1905 and Gmet_1904.
- Undecaprenyl phosphate-4-amino-4-deoxy-L-arabinose [cytosol] -> Undecaprenyl phosphate-4-amino-4-deoxy-L-arabinose [periplasm]. transport (cytoplasm to periplasm), no gene assigned.

Genes: Gmet_3031, Gmet_0739, Gmet_3288, Gmet_1832, Gmet_2727, Gmet_2080, Gmet_2081, Gmet_2083, Gmet_2084, Gmet_2085, Gmet_2086, Gmet_2087, Gmet_2596, Gmet_2597, Gmet_2598, Gmet_2599, Gmet_2600, Gmet_2601, Gmet_0369, Gmet_0371, Gmet_0372, Gmet_0373, Gmet_0374, Gmet_0375, Gmet_1802, Gmet_1803, Gmet_0249, Gmet_0250, Gmet_0251, Gmet_0252, Gmet_2929, Gmet_1809, Gmet_1810, Gmet_1811, Gmet_1922, Gmet_1923, Gmet_1924, Gmet_0536, Gmet_0537, Gmet_0538, Gmet_0539, Gmet_0541, Gmet_3585, Gmet_2020, Gmet_1241, Gmet_1033, Gmet_0148, Gmet_3492, Gmet_3170, Gmet_2349, Gmet_1281, Gmet_1282, Gmet_1280, Gmet_2474, Gmet_2299, Gmet_1249, Gmet_1248, Gmet_0354, Gmet_1671, Gmet_0406, Gmet_3403, Gmet_0328, Gmet_0329, Gmet_0330, Gmet_0332, Gmet_0331, Gmet_1019, Gmet_1020, Gmet_1021, Gmet_1022, Gmet_0294, Gmet_0295, Gmet_0296, Gmet_0930, Gmet_2902, Gmet_3091, Gmet_1903, Gmet_1906, Gmet_1905, Gmet_1904

Subsystem: Transport